SRR9222212.asm1 (Gibbons-Lab/2021_microbiome_course_data): Glycerophospholipid metabolism
Organism: an organism or community that the file does not name
94 reactions and 15 genes.
The model file names no subsystems; reactions are grouped by the subsystem or pathway that their identifiers have in BiGG, VMH, KEGG or MetaCyc, so a group may be only a fragment of its pathway.

reaction | equation | compartment | EC | gene rule | PMID
2-acyl-glycerophospho-ethanolamine acyltransferase (n-C12:0) | 2-Acyl-sn-glycero-3-phosphoethanolamine (n-C12:0) + ATP + Dodecanoate (n-C12:0) → AMP + Phosphatidylethanolamine (didodecanoyl, n-C12:0) + Diphosphate | cytosol | - | - | -
2-acyl-glycerophospho-glycerol acyltransferase (n-C14:0) | 2-Acyl-sn-glycero-3-phosphoglycerol (n-C14:0) + ATP + Tetradecanoate (n-C14:0) → AMP + Phosphatidylglycerol (ditetradecanoyl, n-C14:0) + Diphosphate | cytosol | - | - | -
2-acyl-glycerophospho-glycerol acyltransferase (n-C16:0) | 2-Acyl-sn-glycero-3-phosphoglycerol (n-C16:0) + ATP + Hexadecanoate (n-C16:0) → AMP + Phosphatidylglycerol (dihexadecanoyl, n-C16:0) + Diphosphate | cytosol | - | - | -
Cardiolipin synthase (n-C16:0) | 2 Phosphatidylglycerol (dihexadecanoyl, n-C16:0) ⇌ Cardiolipin (tetrahexadecanoyl, n-C16:0) + Glycerol | cytosol | - | k141_141_66 | -
2-acyl-glycerophospho-glycerol acyltransferase (n-C18:0) | 2-Acyl-sn-glycero-3-phosphoglycerol (n-C18:0) + ATP + Octadecanoate (n-C18:0) → AMP + Phosphatidylglycerol (dioctadecanoyl, n-C18:0) + Diphosphate | cytosol | - | - | -
2-acyl-glycerophospho-glycerol acyltransferase (n-C18:1) | 2-Acyl-sn-glycero-3-phosphoglycerol (n-C18:1) + ATP + Octadecenoate (n-C18:1) → AMP + Phosphatidylglycerol (dioctadec-11-enoyl, n-C18:1) + Diphosphate | cytosol | - | - | -
Acyl-(acyl carrier protein):phosphate acyltransferase (C12:0) | Dodecanoyl-ACP (n-C12:0ACP) + H+ + Phosphate → Acyl carrier protein + Dodecanoly-phosphate (n-C12:0) | cytosol | - | k141_237_20 or (k141_149_13 and k141_237_20) | -
Acyl-phosphate:glycerol-3-phosphate acyltransferase (C12:0) | Dodecanoly-phosphate (n-C12:0) + Glycerol 3-phosphate → 1-dodecanoyl-sn-glycerol 3-phosphate + H+ + Phosphate | cytosol | - | k141_171_1 | -
1-tetradecanoyl-sn-glycerol 3-phosphate O-acyltransferase (n-C12:0) | 1-dodecanoyl-sn-glycerol 3-phosphate + Dodecanoyl-ACP (n-C12:0ACP) → Acyl carrier protein + 1,2-didodecanoyl-sn-glycerol 3-phosphate | cytosol | 2.3.1.51 | k141_50_96 or k141_78_9 | -
CDP-diacylglycerol synthetase (n-C12:0) | CTP + H+ + 1,2-didodecanoyl-sn-glycerol 3-phosphate → CDP-1,2-didodecanoylglycerol + Diphosphate | cytosol | 2.7.7.41 | k141_245_11 | -
Phosphatidylglycerol synthase (n-C12:0) | CDP-1,2-didodecanoylglycerol + Glycerol 3-phosphate → CMP + H+ + Phosphatidylglycerophosphate (didodecanoyl, n-C12:0) | cytosol | 2.7.8.5 | k141_173_29 | -
Phosphatidylglycerol phosphate phosphatase (n-C14:0) | H2O + Phosphatidylglycerophosphate (didodecanoyl, n-C12:0) → Phosphatidylglycerol (didodecanoyl, n-C12:0) + Phosphate | cytosol | 3.1.3.27 | - | -
Acyl-(acyl carrier protein):phosphate acyltransferase (C14:1) | H+ + Phosphate + Cis-tetradec-7-enoyl-[acyl-carrier protein] (n-C14:1) → Acyl carrier protein + Tetradecanoyl-phosphate (n-C14:1) | cytosol | - | k141_237_20 or (k141_149_13 and k141_237_20) | -
Acyl-phosphate:glycerol-3-phosphate acyltransferase (C14:1) | Glycerol 3-phosphate + Tetradecanoyl-phosphate (n-C14:1) → 1-tetradec-7-enoyl-sn-glycerol 3-phosphate + H+ + Phosphate | cytosol | - | k141_171_1 | -
1-tetradec-7-enoyl-sn-glycerol 3-phosphate O-acyltransferase (n-C14:1) | 1-tetradec-7-enoyl-sn-glycerol 3-phosphate + Cis-tetradec-7-enoyl-[acyl-carrier protein] (n-C14:1) → Acyl carrier protein + 1,2-ditetradec-7-enoyl-sn-glycerol 3-phosphate | cytosol | 2.3.1.51 | k141_78_9 | -
CDP-diacylglycerol synthetase (n-C14:1) | CTP + H+ + 1,2-ditetradec-7-enoyl-sn-glycerol 3-phosphate → CDP-1,2-ditetradec-7-enoylglycerol + Diphosphate | cytosol | 2.7.7.41 | k141_245_11 | -
Phosphatidylglycerol synthase (n-C14:1) | CDP-1,2-ditetradec-7-enoylglycerol + Glycerol 3-phosphate → CMP + H+ + Phosphatidylglycerophosphate (ditetradec-7-enoyl, n-C14:1) | cytosol | - | k141_173_29 | -
Phosphatidylglycerol phosphate phosphatase (n-C14:1) | H2O + Phosphatidylglycerophosphate (ditetradec-7-enoyl, n-C14:1) → Phosphatidylglycerol (ditetradec-7-enoyl, n-C14:1) + Phosphate | cytosol | - | - | -
Acyl-(acyl carrier protein):phosphate acyltransferase (C16:1) | H+ + Cis-hexadec-9-enoyl-[acyl-carrier protein] (n-C16:1) + Phosphate → Acyl carrier protein + Hexadecanoyl-phosphate (n-C16:1) | cytosol | - | k141_237_20 or (k141_149_13 and k141_237_20) | -
Acyl-phosphate:glycerol-3-phosphate acyltransferase (C16:1) | Glycerol 3-phosphate + Hexadecanoyl-phosphate (n-C16:1) → 1-hexadec-9-enoyl-sn-glycerol 3-phosphate + H+ + Phosphate | cytosol | - | k141_171_1 | -
1-hexadec-7-enoyl-sn-glycerol 3-phosphate O-acyltransferase (n-C16:1) | 1-hexadec-9-enoyl-sn-glycerol 3-phosphate + Cis-hexadec-9-enoyl-[acyl-carrier protein] (n-C16:1) → Acyl carrier protein + 1,2-dihexadec-9-enoyl-sn-glycerol 3-phosphate | cytosol | 2.3.1.51 | k141_50_96 or k141_78_9 | -
CDP-diacylglycerol synthetase (n-C16:1) | CTP + H+ + 1,2-dihexadec-9-enoyl-sn-glycerol 3-phosphate → CDP-1,2-dihexadec-9-enoylglycerol + Diphosphate | cytosol | 2.7.7.41 | k141_245_11 | -
Phosphatidylglycerol synthase (n-C16:1) | CDP-1,2-dihexadec-9-enoylglycerol + Glycerol 3-phosphate → CMP + H+ + Phosphatidylglycerophosphate (dihexadec-9-enoyl, n-C16:1) | cytosol | 2.7.8.5 | k141_173_29 or k141_76_1 | -
Phosphatidylglycerol phosphate phosphatase (n-C16:1) | H2O + Phosphatidylglycerophosphate (dihexadec-9-enoyl, n-C16:1) → Phosphatidylglycerol (dihexadec-9-enoyl, n-C16:1) + Phosphate | cytosol | 3.1.3.27 | - | -
Aldose reductase (acetol) | Acetol cytosol + H+ + NADH → (R)-Propane-1,2-diol + NAD+ | cytosol | - | k141_90_13 | -
Diacylglycerol kinase (n-C12:0) | 1,2-Diacyl-sn-glycerol (didodecanoyl, n-C12:0) + ATP → ADP + H+ + 1,2-didodecanoyl-sn-glycerol 3-phosphate | cytosol | - | - | -
Diacylglycerol kinase (n-C14:0) | 1,2-Diacyl-sn-glycerol (ditetradecanoyl, n-C14:0) + ATP → ADP + H+ + 1,2-ditetradecanoyl-sn-glycerol 3-phosphate | cytosol | - | - | -
CDP-diacylglycerol synthetase (n-C14:0) | CTP + H+ + 1,2-ditetradecanoyl-sn-glycerol 3-phosphate → CDP-1,2-ditetradecanoylglycerol + Diphosphate | cytosol | 2.7.7.41 | k141_245_11 | -
Phosphatidylglycerol synthase (n-C14:0) | CDP-1,2-ditetradecanoylglycerol + Glycerol 3-phosphate → CMP + H+ + Phosphatidylglycerophosphate (ditetradecanoyl, n-C14:0) | cytosol | - | k141_173_29 | -
Diacylglycerol kinase (n-C14:1) | 1,2-Diacyl-sn-glycerol (ditetradec-7-enoyl, n-C14:1) + ATP → ADP + H+ + 1,2-ditetradec-7-enoyl-sn-glycerol 3-phosphate | cytosol | - | - | -
Diacylglycerol kinase (n-C16:0) | 1,2-Diacyl-sn-glycerol (dihexadecanoyl, n-C16:0) + ATP → ADP + H+ + 1,2-dihexadecanoyl-sn-glycerol 3-phosphate | cytosol | 2.7.1.107 | - | -
CDP-diacylglycerol synthetase (n-C16:0) | CTP + H+ + 1,2-dihexadecanoyl-sn-glycerol 3-phosphate → CDP-1,2-dihexadecanoylglycerol + Diphosphate | cytosol | 2.7.7.41 | k141_245_11 | -
Phosphatidylglycerol synthase (n-C16:0) | CDP-1,2-dihexadecanoylglycerol + Glycerol 3-phosphate → CMP + H+ + Phosphatidylglycerophosphate (dihexadecanoyl, n-C16:0) | cytosol | 2.7.8.5 | k141_173_29 or k141_76_1 | -
Diacylglycerol kinase (n-C16:1) | 1,2-Diacyl-sn-glycerol (dihexadec-9-enoyl, n-C16:1) + ATP → ADP + H+ + 1,2-dihexadec-9-enoyl-sn-glycerol 3-phosphate | cytosol | - | - | -
Diacylglycerol kinase (n-C18:0) | 1,2-Diacyl-sn-glycerol (dioctadecanoyl, n-C18:0) + ATP → ADP + H+ + 1,2-dioctadecanoyl-sn-glycerol 3-phosphate | cytosol | - | - | -
CDP-diacylglycerol synthetase (n-C18:0) | CTP + H+ + 1,2-dioctadecanoyl-sn-glycerol 3-phosphate → CDP-1,2-dioctadecanoylglycerol + Diphosphate | cytosol | 2.7.7.41 | k141_245_11 | -
Phosphatidylglycerol synthase (n-C18:0) | CDP-1,2-dioctadecanoylglycerol + Glycerol 3-phosphate → CMP + H+ + Phosphatidylglycerophosphate (dioctadecanoyl, n-C18:0) | cytosol | 2.7.8.5 | k141_173_29 or k141_76_1 | -
Diacylglycerol kinase (n-C18:1) | 1,2-Diacyl-sn-glycerol (dioctadec-11-enoyl, n-C18:1) + ATP → ADP + H+ + 1,2-dioctadec-11-enoyl-sn-glycerol 3-phosphate | cytosol | - | - | -
CDP-diacylglycerol synthetase (n-C18:1) | CTP + H+ + 1,2-dioctadec-11-enoyl-sn-glycerol 3-phosphate → CDP-1,2-dioctadec-11-enoylglycerol + Diphosphate | cytosol | 2.7.7.41 | k141_245_11 | -
Phosphatidylglycerol synthase (n-C18:1) | CDP-1,2-dioctadec-11-enoylglycerol + Glycerol 3-phosphate → CMP + H+ + Phosphatidylglycerophosphate (dioctadec-11-enoyl, n-C18:1) | cytosol | 2.7.8.5 | k141_173_29 or k141_76_1 | -
Glycerol 3 phosphate dehydrogenase  NAD | Dihydroxyacetone phosphate + H+ + NADH ⇌ Glycerol 3-phosphate + NAD+ | cytosol | 1.1.1.8, 1.1.1.94 | k141_55_65 or k141_75_6 | -
Glycerol-3-phosphate acyltransferase (C12:0) | Dodecanoyl-ACP (n-C12:0ACP) + Glycerol 3-phosphate → 1-dodecanoyl-sn-glycerol 3-phosphate + Acyl carrier protein | cytosol | 2.3.1.15 | k141_149_13 or k141_237_20 | -
Glycerol-3-phosphate acyltransferase (C14:1) | Glycerol 3-phosphate + Cis-tetradec-7-enoyl-[acyl-carrier protein] (n-C14:1) → 1-tetradec-7-enoyl-sn-glycerol 3-phosphate + Acyl carrier protein | cytosol | 2.3.1.15 | k141_149_13 | -
Glycerol-3-phosphate acyltransferase (C16:1) | Glycerol 3-phosphate + Cis-hexadec-9-enoyl-[acyl-carrier protein] (n-C16:1) → 1-hexadec-9-enoyl-sn-glycerol 3-phosphate + Acyl carrier protein | cytosol | 2.3.1.15 | k141_149_13 or k141_171_1 or k141_237_20 | -
Glycerophosphodiester phosphodiesterase (Glycerophosphocholine) | Sn-Glycero-3-phosphocholine + H2O → Choline + Glycerol 3-phosphate + H+ | cytosol | 3.1.4.2, 3.1.4.46 | k141_257_14 | -
Glycerophosphodiester phosphodiesterase (Glycerophosphoethanolamine) | Sn-Glycero-3-phosphoethanolamine + H2O → Ethanolamine + Glycerol 3-phosphate + H+ | cytosol | 3.1.4.2, 3.1.4.46 | k141_257_14 | -
Glycerophosphodiester phosphodiesterase (Glycerophosphoserine) | Glycerophosphoserine + H2O → Glycerol 3-phosphate + H+ + L-Serine | cytosol | 3.1.4.46 | k141_257_14 | -
Glycerophosphodiester phosphodiesterase (Glycerophosphoglycerol) | Glycerophosphoglycerol + H2O → Glycerol 3-phosphate + Glycerol + H+ | cytosol | 3.1.4.46 | k141_257_14 | -
Glycerophosphodiester phosphodiesterase (Glycerophosphoinositol) | Sn-Glycero-3-phospho-1-inositol + H2O → Glycerol 3-phosphate + H+ + Myo-Inositol | cytosol | 3.1.4.44 | k141_257_14 | -
Lysophospholipase L2 (2-acylglycerophosphotidate, n-C14:1) | 2-tetradec-7-enoyl-sn-glycerol 3-phosphate + H2O → Glycerol 3-phosphate + 2 H+ + Tetradecenoate (n-C14:1) | cytosol | 3.1.1.5 | - | -
2-acyl-glycerophospho-ethanolamine acyltransferase (n-C14:1) | 2-Acyl-sn-glycero-3-phosphoethanolamine (n-C14:1) + ATP + Tetradecenoate (n-C14:1) → AMP + Phosphatidylethanolamine (ditetradec-7-enoyl, n-C14:1) + Diphosphate | cytosol | - | - | -
Lysophospholipase L2 (2-acylglycerophosphotidate, n-C16:1) | 2-hexadec-9-enoyl-sn-glycerol 3-phosphate + H2O → Glycerol 3-phosphate + 2 H+ + Hexadecenoate (n-C16:1) | cytosol | - | - | -
2-acyl-glycerophospho-ethanolamine acyltransferase (n-C16:1) | 2-Acyl-sn-glycero-3-phosphoethanolamine (n-C16:1) + ATP + Hexadecenoate (n-C16:1) → AMP + Phosphatidylethanolamine (dihexadec-9enoyl, n-C16:1) + Diphosphate | cytosol | - | - | -
Phosphatidylglycerol phosphate phosphatase (periplasm, n-C14:0) | H2O + Phosphatidylglycerophosphate (didodecanoyl, n-C12:0) → Phosphatidylglycerol (didodecanoyl, n-C12:0) + Phosphate | periplasm | 3.1.3.27 | - | -
Cardiolipin synthase (periplasmic, n-C12:0) | 2 Phosphatidylglycerol (didodecanoyl, n-C12:0) ⇌ Cardiolipin (tetradodecanoyl, n-C12:0) + Glycerol | periplasm | - | k141_141_66 or k141_197_17 or k141_208_29 | -
Cardiolipin hydrolase (periplasm, n-C12:0) | Cardiolipin (tetradodecanoyl, n-C12:0) + H2O → H+ + 1,2-didodecanoyl-sn-glycerol 3-phosphate + Phosphatidylglycerol (didodecanoyl, n-C12:0) | periplasm | - | - | -
Phosphatidate phosphatase (periplasmic, n-C12:0) | H2O + 1,2-didodecanoyl-sn-glycerol 3-phosphate → 1,2-Diacyl-sn-glycerol (didodecanoyl, n-C12:0) + Phosphate | periplasm | - | - | -
Phospholipase A2 (phosphatidate, n-C12:0) (periplasm) | H2O + 1,2-didodecanoyl-sn-glycerol 3-phosphate → 1-dodecanoyl-sn-glycerol 3-phosphate + Dodecanoate (n-C12:0) + H+ | periplasm | 3.1.1.4 | - | -
Lysophospholipase L1 (2-acylglycerophosphotidate, n-C12:0) (periplasm) | 1-dodecanoyl-sn-glycerol 3-phosphate + H2O → Dodecanoate (n-C12:0) + Glycerol 3-phosphate + H+ | periplasm | 3.1.1.5 | - | -
Phospholipase A2 (phosphatidylglycerol, n-C12:0) (periplasm) | H2O + Phosphatidylglycerol (didodecanoyl, n-C12:0) → 1-Acyl-sn-glycero-3-phosphoglycerol (n-C12:0) + Dodecanoate (n-C12:0) + H+ | periplasm | - | - | -
Lysophospholipase L1 (2-acylglycerophosphoglycerol, n-C12:0) (periplasm) | 1-Acyl-sn-glycero-3-phosphoglycerol (n-C12:0) + H2O → Dodecanoate (n-C12:0) + Glycerophosphoglycerol + H+ | periplasm | - | - | -
Cardiolipin synthase (periplasmic, n-C14:0) | 2 Phosphatidylglycerol (ditetradecanoyl, n-C14:0) ⇌ Cardiolipin (tetratetradecanoyl, n-C14:0) + Glycerol | periplasm | - | k141_141_66 or k141_197_17 or k141_208_29 | -
Cardiolipin hydrolase (periplasm, n-C14:0) | Cardiolipin (tetratetradecanoyl, n-C14:0) + H2O → H+ + 1,2-ditetradecanoyl-sn-glycerol 3-phosphate + Phosphatidylglycerol (ditetradecanoyl, n-C14:0) | periplasm | - | - | -
Phosphatidate phosphatase (periplasmic, n-C14:0) | H2O + 1,2-ditetradecanoyl-sn-glycerol 3-phosphate → 1,2-Diacyl-sn-glycerol (ditetradecanoyl, n-C14:0) + Phosphate | periplasm | - | - | -
Phospholipase A1 (phosphatidylglycerol, n-C14:0) (periplasm) | H2O + Phosphatidylglycerol (ditetradecanoyl, n-C14:0) → 2-Acyl-sn-glycero-3-phosphoglycerol (n-C14:0) + H+ + Tetradecanoate (n-C14:0) | periplasm | - | - | -
Cardiolipin synthase (periplasmic, n-C14:1) | 2 Phosphatidylglycerol (ditetradec-7-enoyl, n-C14:1) ⇌ Cardiolipin (tetratetradec-7-enoyl, n-C14:1) + Glycerol | periplasm | - | k141_141_66 or k141_197_17 or k141_208_29 | -
Cardiolipin hydrolase (periplasm, n-C14:1) | Cardiolipin (tetratetradec-7-enoyl, n-C14:1) + H2O → H+ + 1,2-ditetradec-7-enoyl-sn-glycerol 3-phosphate + Phosphatidylglycerol (ditetradec-7-enoyl, n-C14:1) | periplasm | - | - | -
Phosphatidate phosphatase (periplasmic, n-C14:1) | H2O + 1,2-ditetradec-7-enoyl-sn-glycerol 3-phosphate → 1,2-Diacyl-sn-glycerol (ditetradec-7-enoyl, n-C14:1) + Phosphate | periplasm | - | - | -
Phospholipase A1 (phosphatidate, n-C14:1) (periplasm) | H2O + 1,2-ditetradec-7-enoyl-sn-glycerol 3-phosphate → 2-tetradec-7-enoyl-sn-glycerol 3-phosphate + Tetradecenoate (n-C14:1) | periplasm | 3.1.1.32 | - | -
Cardiolipin synthase (periplasmic, n-C16:0) | 2 Phosphatidylglycerol (dihexadecanoyl, n-C16:0) ⇌ Cardiolipin (tetrahexadecanoyl, n-C16:0) + Glycerol | periplasm | - | k141_141_66 or k141_197_17 or k141_208_29 | -
Cardiolipin hydrolase (periplasm, n-C16:0) | Cardiolipin (tetrahexadecanoyl, n-C16:0) + H2O → H+ + 1,2-dihexadecanoyl-sn-glycerol 3-phosphate + Phosphatidylglycerol (dihexadecanoyl, n-C16:0) | periplasm | - | - | -
Phosphatidate phosphatase (periplasmic, n-C16:0) | H2O + 1,2-dihexadecanoyl-sn-glycerol 3-phosphate → 1,2-Diacyl-sn-glycerol (dihexadecanoyl, n-C16:0) + Phosphate | periplasm | 3.1.3.4 | - | -
Phospholipase A1 (phosphatidylglycerol, n-C16:0) (periplasm) | H2O + Phosphatidylglycerol (dihexadecanoyl, n-C16:0) → 2-Acyl-sn-glycero-3-phosphoglycerol (n-C16:0) + H+ + Hexadecanoate (n-C16:0) | periplasm | - | - | -
Cardiolipin synthase (periplasmic, n-C16:1) | 2 Phosphatidylglycerol (dihexadec-9-enoyl, n-C16:1) ⇌ Cardiolipin (tetrahexadec-9-enoyl, n-C16:1) + Glycerol | periplasm | - | k141_141_66 or k141_197_17 or k141_208_29 | -
Cardiolipin hydrolase (periplasm, n-C16:1) | Cardiolipin (tetrahexadec-9-enoyl, n-C16:1) + H2O → H+ + 1,2-dihexadec-9-enoyl-sn-glycerol 3-phosphate + Phosphatidylglycerol (dihexadec-9-enoyl, n-C16:1) | periplasm | - | - | -
Phosphatidate phosphatase (periplasmic, n-C16:1) | H2O + 1,2-dihexadec-9-enoyl-sn-glycerol 3-phosphate → 1,2-Diacyl-sn-glycerol (dihexadec-9-enoyl, n-C16:1) + Phosphate | periplasm | - | - | -
Phospholipase A1 (phosphatidate, n-C16:1) (periplasm) | H2O + 1,2-dihexadec-9-enoyl-sn-glycerol 3-phosphate → 2-hexadec-9-enoyl-sn-glycerol 3-phosphate + Hexadecenoate (n-C16:1) | periplasm | - | - | -
Cardiolipin synthase (periplasmic, n-C18:0) | 2 Phosphatidylglycerol (dioctadecanoyl, n-C18:0) ⇌ Cardiolipin (tetraoctadecanoyl, n-C18:0) + Glycerol | periplasm | - | k141_141_66 or k141_197_17 or k141_208_29 | -
Cardiolipin hydrolase (periplasm, n-C18:0) | Cardiolipin (tetraoctadecanoyl, n-C18:0) + H2O → H+ + 1,2-dioctadecanoyl-sn-glycerol 3-phosphate + Phosphatidylglycerol (dioctadecanoyl, n-C18:0) | periplasm | - | - | -
Phosphatidate phosphatase (periplasmic, n-C18:0) | H2O + 1,2-dioctadecanoyl-sn-glycerol 3-phosphate → 1,2-Diacyl-sn-glycerol (dioctadecanoyl, n-C18:0) + Phosphate | periplasm | - | - | -
Phospholipase A1 (phosphatidylglycerol, n-C18:0) (periplasm) | H2O + Phosphatidylglycerol (dioctadecanoyl, n-C18:0) → 2-Acyl-sn-glycero-3-phosphoglycerol (n-C18:0) + H+ + Octadecanoate (n-C18:0) | periplasm | - | - | -
Cardiolipin synthase (periplasmic, n-C18:1) | 2 Phosphatidylglycerol (dioctadec-11-enoyl, n-C18:1) ⇌ Cardiolipin (tetraoctadec-11-enoyl, n-C18:1) + Glycerol | periplasm | - | k141_141_66 or k141_197_17 or k141_208_29 | -
Cardiolipin hydrolase (periplasm, n-C18:1) | Cardiolipin (tetraoctadec-11-enoyl, n-C18:1) + H2O → H+ + 1,2-dioctadec-11-enoyl-sn-glycerol 3-phosphate + Phosphatidylglycerol (dioctadec-11-enoyl, n-C18:1) | periplasm | - | - | -
Phosphatidate phosphatase (periplasmic, n-C18:1) | H2O + 1,2-dioctadec-11-enoyl-sn-glycerol 3-phosphate → 1,2-Diacyl-sn-glycerol (dioctadec-11-enoyl, n-C18:1) + Phosphate | periplasm | - | - | -
Phospholipase A1 (phosphatidylglycerol, n-C18:1) (periplasm) | H2O + Phosphatidylglycerol (dioctadec-11-enoyl, n-C18:1) → 2-Acyl-sn-glycero-3-phosphoglycerol (n-C18:1) + H+ + Octadecenoate (n-C18:1) | periplasm | - | - | -
Phosphatidylglycerol phosphate phosphatase (periplasm, n-C14:0) | H2O + Phosphatidylglycerophosphate (ditetradecanoyl, n-C14:0) → Phosphatidylglycerol (ditetradecanoyl, n-C14:0) + Phosphate | periplasm | - | - | -
Phosphatidylglycerol phosphate phosphatase (periplasm, n-C14:1) | H2O + Phosphatidylglycerophosphate (ditetradec-7-enoyl, n-C14:1) → Phosphatidylglycerol (ditetradec-7-enoyl, n-C14:1) + Phosphate | periplasm | - | - | -
Phosphatidylglycerol phosphate phosphatase (periplasm, n-C16:0) | H2O + Phosphatidylglycerophosphate (dihexadecanoyl, n-C16:0) → Phosphatidylglycerol (dihexadecanoyl, n-C16:0) + Phosphate | periplasm | 3.1.3.27 | - | -
Phosphatidylglycerol phosphate phosphatase (periplasm, n-C16:1) | H2O + Phosphatidylglycerophosphate (dihexadec-9-enoyl, n-C16:1) → Phosphatidylglycerol (dihexadec-9-enoyl, n-C16:1) + Phosphate | periplasm | 3.1.3.27 | - | -
Phosphatidylglycerol phosphate phosphatase (periplasm, n-C18:0) | H2O + Phosphatidylglycerophosphate (dioctadecanoyl, n-C18:0) → Phosphatidylglycerol (dioctadecanoyl, n-C18:0) + Phosphate | periplasm | 3.1.3.27 | - | -
Phosphatidylglycerol phosphate phosphatase (periplasm, n-C18:1) | H2O + Phosphatidylglycerophosphate (dioctadec-11-enoyl, n-C18:1) → Phosphatidylglycerol (dioctadec-11-enoyl, n-C18:1) + Phosphate | periplasm | 3.1.3.27 | - | -
Phospholipase A1 (phosphatidylethanolamine, n-C12:0) (periplasm) | H2O + Phosphatidylethanolamine (didodecanoyl, n-C12:0) → 2-Acyl-sn-glycero-3-phosphoethanolamine (n-C12:0) + Dodecanoate (n-C12:0) + H+ | periplasm | - | - | -
Phospholipase A1 (phosphatidylethanolamine, n-C14:1) (periplasm) | H2O + Phosphatidylethanolamine (ditetradec-7-enoyl, n-C14:1) → 2-Acyl-sn-glycero-3-phosphoethanolamine (n-C14:1) + H+ + Tetradecenoate (n-C14:1) | periplasm | - | - | -
Phospholipase A1 (phosphatidylethanolamine, n-C16:1) (periplasm) | H2O + Phosphatidylethanolamine (dihexadec-9enoyl, n-C16:1) → 2-Acyl-sn-glycero-3-phosphoethanolamine (n-C16:1) + H+ + Hexadecenoate (n-C16:1) | periplasm | - | - | -

Genes: k141_237_20, k141_149_13, k141_50_96, k141_78_9, k141_90_13, k141_171_1, k141_141_66, k141_197_17, k141_208_29, k141_245_11, k141_55_65, k141_75_6, k141_257_14, k141_173_29, k141_76_1